One subsystem of SRR9205697.asm1 (Gibbons-Lab/2021_microbiome_course_data), a genome-scale metabolic model of an organism or community that the file does not name: 3 reactions and 4 genes.
The model file names no subsystems; reactions are grouped by the subsystem or pathway that their identifiers have in BiGG, VMH, KEGG or MetaCyc, so a group may be only a fragment of its pathway.

1. 2-dehydro-3-deoxy-phosphogluconate aldolase, EC 4.1.3.16, 4.1.3.42
   4 Hydroxy 2 oxoglutarate <=> Glyoxylate + Pyruvate  (cytosol)
   Genes: k141_51_101 and k141_51_39

2. Glyoxylate oxidase
   Glyoxylate + H2O + Nicotinamide adenine dinucleotide => 2 H+ + Nicotinamide adenine dinucleotide - reduced + Oxalate  (cytosol)
   Genes: k141_18_402

3. (3R)-3-Hydroxybutanoyl-CoA hydro-lyase, EC 4.2.1.55
   (R)-3-Hydroxybutyryl-CoA <=> Crotonoyl-CoA + H2O  (cytosol)
   Genes: k141_66_30

Subsystem: Glyoxylate and dicarboxylate metabolism